Vitamin b6 metabolism in Saccharomyces cerevisiae S288C
Subsystem of The Consensus Genome-Scale Metabolic Model of Yeast (hongzhonglu/digital_cell_course), a genome-scale metabolic model of Saccharomyces cerevisiae S288C. It holds 6 reactions and 2 genes.

1. pyridoxamine 5'-phosphate oxidase, EC 1.4.3.5
   H2O + oxygen + pyridoxamine 5'-phosphate => ammonium + hydrogen peroxide + pyridoxal 5'-phosphate  (cytoplasm)
   Genes: PDX3 [YBR035C]

2. pyridoxine 5'-phosphate oxidase, EC 1.4.3.5
   oxygen + pyridoxine 5'-phosphate => hydrogen peroxide + pyridoxal 5'-phosphate  (cytoplasm)
   Genes: PDX3 [YBR035C]
   Note: rxnDirection curated (PR #227)

3. pyridoxine oxidase, EC 1.4.3.5
   oxygen + pyridoxine => hydrogen peroxide + pyridoxal  (cytoplasm)
   Genes: PDX3 [YBR035C]

4. pyridoxal oxidase, EC 1.4.3.5
   ammonium + 2 H2O + 0.5 oxygen + pyridoxal => 2 hydrogen peroxide + pyridoxamine  (cytoplasm)
   Genes: PDX3 [YBR035C]

5. Pyridoxine:NADP+ 4-oxidoreductase, EC 1.1.1.65
   NADP(+) + pyridoxine <=> H+ + NADPH + pyridoxal  (cytoplasm)
   Genes: YPR127W
   Note: added after new annotation (PR #142)

6. pyridoxamine phosphatase
   H2O + pyridoxamine 5'-phosphate => phosphate + pyridoxamine  (cytoplasm)